xanthine and xanthosine salvage in an organism or community that the file does not name
Subsystem of MAGs_co_7478 (ParkinsonLab/ChickenGIT_modeling), a genome-scale metabolic model of an organism or community that the file does not name. It holds 11 reactions and 2 genes.

1. Adenosine:phosphate alpha-D-ribosyltransferase, EC 2.4.2.1
   Phosphate + Adenosine <-> Ribose 1-phosphate + Adenine  (cytosol)
   Genes: MAGs_co_7478_fna228_1560_871
   KEGG R01561; MetaNetX MNXR103343

2. Deoxyadenosine:orthophosphate ribosyltransferase, EC 2.4.2.1
   Phosphate + Deoxyadenosine <-> Adenine + deoxyribose-1-phosphate  (cytosol)
   Genes: MAGs_co_7478_fna228_1560_871
   KEGG R02557; MetaNetX MNXR103344

3. Deoxyguanosine:orthophosphate ribosyltransferase, EC 2.4.2.2, 2.4.2.4
   Phosphate + Deoxyguanosine <-> deoxyribose-1-phosphate + Guanine  (cytosol)
   Genes: MAGs_co_7478_fna228_1560_871 or MAGs_co_7478_fna247_428_1390
   KEGG R01969; MetaNetX MNXR103346

4. guanosine:phosphate alpha-D-ribosyltransferase, EC 2.4.2.1
   Phosphate + Guanosine <-> Ribose 1-phosphate + Guanine  (cytosol)
   Genes: MAGs_co_7478_fna228_1560_871
   KEGG R02147; MetaNetX MNXR103345

5. inosine:phosphate alpha-D-ribosyltransferase, EC 2.4.2.1
   Phosphate + Inosine <-> Ribose 1-phosphate + HYXN  (cytosol)
   Genes: MAGs_co_7478_fna228_1560_871
   KEGG R01863; MetaNetX MNXR103347

6. Deoxyinosine:orthophosphate ribosyltransferase, EC 2.4.2.2, 2.4.2.4
   Phosphate + Deoxyinosine <-> deoxyribose-1-phosphate + HYXN  (cytosol)
   Genes: MAGs_co_7478_fna228_1560_871 or MAGs_co_7478_fna247_428_1390
   KEGG R02748; MetaNetX MNXR103348

7. deoxyuridine:orthophosphate 2-deoxy-D-ribosyltransferase, EC 2.4.2.2, 2.4.2.4
   Phosphate + Deoxyuridine <-> Uracil + deoxyribose-1-phosphate  (cytosol)
   Genes: MAGs_co_7478_fna228_1560_871 or MAGs_co_7478_fna247_428_1390
   KEGG R02484; MetaNetX MNXR97818

8. purine-nucleoside:phosphate ribosyltransferase, EC 2.4.2.1
   Phosphate + Nebularine <-> Ribose 1-phosphate + Purine  (cytosol)
   Genes: MAGs_co_7478_fna228_1560_871
   KEGG R08368; MetaNetX MNXR103350

9. N-Ribosylnicotinamide:orthophosphate ribosyltransferase, EC 2.4.2.1
   Phosphate + N-Ribosylnicotinamide -> H+ + Ribose 1-phosphate + Nicotinamide  (cytosol)
   Genes: MAGs_co_7478_fna228_1560_871
   KEGG R02294; MetaNetX MNXR103048

10. Nicotinate D-ribonucleoside:orthophosphate ribosyltransferase, EC 2.4.2.1
   Phosphate + Nicotinate D-ribonucleoside -> H+ + Ribose 1-phosphate + Niacin  (cytosol)
   Genes: MAGs_co_7478_fna228_1560_871
   KEGG R02295; MetaNetX MNXR102011

11. Xanthosine:orthophosphate ribosyltransferase, EC 2.4.2.1
   Phosphate + Xanthosine -> Ribose 1-phosphate + XAN  (cytosol)
   Genes: MAGs_co_7478_fna228_1560_871
   KEGG R02297; MetaNetX MNXR103349